EMBL GEMs Leuconostoc gelidum subsp gasicomitatum LMG 18811 type strain LMG 18811: Membrane Metabolism
Organism: Leuconostoc gelidum subsp gasicomitatum LMG 18811 type strain LMG 18811
9 reactions.
The model file names no subsystems; reactions are grouped by the subsystem or pathway that their identifiers have in BiGG, VMH, KEGG or MetaCyc, so a group may be only a fragment of its pathway.

- 3 H+ + (S)-Methylmalonyl-CoA + 2 NADPH + Arachidic acid => CO2 + CoA + H2O + 2 NADP+ + Methyl behenic acid in the cytosol. FASm220, no gene assigned.
- 3 H+ + (S)-Methylmalonyl-CoA + 2 NADPH + Methyl behenic acid => CO2 + CoA + H2O + 2 NADP+ + Dimethyl lignoceric acid in the cytosol. FASm240, no gene assigned.
- 3 H+ + (S)-Methylmalonyl-CoA + 2 NADPH + Dimethyl lignoceric acid => CO2 + CoA + H2O + 2 NADP+ + Tri-methyl hexacosanoate in the cytosol. FASm260, no gene assigned.
- 3 H+ + (S)-Methylmalonyl-CoA + 2 NADPH + Tri-methyl hexacosanoate => CO2 + CoA + H2O + 2 NADP+ + Tetra-methyl octacosanoate in the cytosol. FASm280, no gene assigned.
- 2 H+ + 2 Tetra-methyl octacosanoate + Phthiocerol A => 2 H2O + Phthiocerol dimycocerosate A (Mtb) in the cytosol. PDIMAS, no gene assigned.
- 14 H+ + 2 Malonyl-CoA + 2 (S)-Methylmalonyl-CoA + 10 NADPH + Eicosanoyl-ACP (n-C20:0) => 2 CO2 + 4 CoA + 5 H2O + 10 NADP+ + Phthiocerol precursor bound ACP in the cytosol. PREPTHS, no gene assigned.
- H2O + Phthiocerol precursor bound ACP => Acyl carrier protein + H+ + Phthiocerol precursor in the cytosol. PREPHACPH, no gene assigned.
- H+ + Phthiocerol precursor => CO2 + Phthiodolone in the cytosol. PHTHDLS, no gene assigned.
- S-Adenosyl-L-methionine + NADPH + Phthiodolone => S-Adenosyl-L-homocysteine + NADP+ + Phthiocerol A in the cytosol. PHTHS, no gene assigned.